KBase model GCF_000025305.1: Peptidoglycan biosynthesis
Organism: Acidaminococcus fermentans DSM 20731
5 reactions and 3 genes.
The model file names no subsystems; reactions are grouped by the subsystem or pathway that their identifiers have in BiGG, VMH, KEGG or MetaCyc, so a group may be only a fragment of its pathway.

1. Undecaprenyl-diphosphate phosphohydrolase (rxn03901_c0), EC 3.6.1.27
   H2O + Bactoprenyl diphosphate => Phosphate + 2 H+ + Undecaprenylphosphate  (cytosol)
   Genes: ACFER_RS01335

2. UDPMurAc(oyl-L-Ala-D-gamma-Glu-L-Lys-D-Ala-D-Ala):undecaprenyl-phosphate phospho-N-acetylmuramoyl-pentapeptide-transferase (rxn03903_c0), EC 2.7.8.13
   Undecaprenylphosphate + UDPMurAc(oyl-L-Ala-D-gamma-Glu-L-Lys-D-Ala-D-Ala) <=> UMP + MurAc(oyl-L-Ala-D-gamma-Glu-L-Lys-D-Ala-D-Ala)-diphospho- undecaprenol  (cytosol)
   Genes: mraY [ACFER_RS06645]

3. UDP-N-acetylmuramoyl-L-alanyl-gamma-D-glutamyl-meso-2,6-diaminopimeloyl-D-alanyl-D-alanine:undecaprenyl-phosphate phospho-N-acetylmuramoyl-pentapeptide-transferase (rxn03904_c0), EC 2.7.8.13
   Undecaprenylphosphate + UDP-N-acetylmuramoyl-L-alanyl-D-glutamyl-6-carboxy-L-lysyl-D-alanyl- D-alanine <=> UMP + Undecaprenyl-diphospho-N-acetylmuramoyl-L-alanyl-D-glutamyl-meso-2-6-diaminopimeloyl-D-alanyl-D-alanine  (cytosol)
   Genes: mraY [ACFER_RS06645]

4. UDP-N-acetyl-D-glucosamine:undecaprenyl-diphospho-N-acetylmuramoyl-L-alanyl-gamma-D-glutamyl-meso-2,6-diaminopimeloyl-D-alanyl-D-alanine 4-beta-N-acetylglucosaminlytransferase (rxn03408_c0), EC 2.4.1.227
   UDP-N-acetylglucosamine + Undecaprenyl-diphospho-N-acetylmuramoyl-L-alanyl-D-glutamyl-meso-2-6-diaminopimeloyl-D-alanyl-D-alanine <=> UDP + Undecaprenyl-diphospho-N-acetylmuramoyl--N-acetylglucosamine-L-ala-D-glu-meso-2-6-diaminopimeloyl-D-ala-D-ala  (cytosol)
   Genes: murG [ACFER_RS06635]

5. UDP-N-acetyl-D-glucosamine:N-acetyl-alpha-D-muramyl(oyl-L-Ala-gamma-D-Glu-L-Lys-D-Ala-D-Ala)-diphosphoundecaprenol 4-beta-N-acetylglucosaminlytransferase (rxn03933_c0), EC 2.4.1.227
   UDP-N-acetylglucosamine + MurAc(oyl-L-Ala-D-gamma-Glu-L-Lys-D-Ala-D-Ala)-diphospho- undecaprenol <=> UDP + Undecaprenyl-diphospho-N-acetylmuramoyl-(N-acetylglucosamine)-L-alanyl-gamma-D-glutamyl-L-lysyl-D-alanyl-D-alanine  (cytosol)
   Genes: murG [ACFER_RS06635]

Genes: murG, mraY, ACFER_RS01335